Pentose phosphate pathway in Listeria monocytogenes
Subsystem of Listeria_monocytogenes_SLCC_2378 (opencobra/cobratoolbox), a genome-scale metabolic model of Listeria monocytogenes. It holds 16 reactions and 30 genes.

1. beta-D-Glucose-6-phosphateNADP+ 1-oxoreductase, EC 1.1.1.363, 1.1.1.49
   NADP+ + beta-D-glucose 6-phosphate <-> H+ + NADPH + 6-phospho-D-glucono-1,5-lactone  (cytosol)
   Genes: 879088.6.peg.1997

2. glucose 6-phosphate dehydrogenase, EC 1.1.1.363, 1.1.1.49
   NADP+ + D-Glucose 6-phosphate <-> H+ + NADPH + 6-phospho-D-glucono-1,5-lactone  (cytosol)
   Genes: 879088.6.peg.1997

3. 6-phosphogluconolactonase, EC 3.1.1.31
   H2O + 6-phospho-D-glucono-1,5-lactone -> H+ + 6-Phospho-D-gluconate  (cytosol)
   Genes: 879088.6.peg.588

4. phosphogluconate dehydrogenase, EC 1.1.1.351, 1.1.1.44
   NADP+ + 6-Phospho-D-gluconate -> NADPH + CO2 + D-ribulose 5-phosphate(2-)  (cytosol)
   Genes: 879088.6.peg.1398

5. ribulose 5-phosphate 3-epimerase, EC 5.1.3.1
   D-ribulose 5-phosphate(2-) <-> D-xylulose 5-phosphate(2-)  (cytosol)
   Genes: 879088.6.peg.1843 or 879088.6.peg.2676 or 879088.6.peg.536 or 879088.6.peg.530 or 879088.6.peg.2674

6. transketolase, EC 2.2.1.1
   alpha-D-Ribose 5-phosphate + D-xylulose 5-phosphate(2-) <-> Glyceraldehyde 3-phosphate + Sedoheptulose 7-phosphate  (cytosol)
   Genes: (879088.6.peg.1058 and 879088.6.peg.1059) or 879088.6.peg.1326 or 879088.6.peg.2675 or 879088.6.peg.363

7. 2-Deoxy-D-ribose-5-phosphate acetaldehyde-lyase
   2-deoxy-D-ribose 5-phosphate(2-) <-> acetaldehyde + Glyceraldehyde 3-phosphate  (cytosol)
   Genes: 879088.6.peg.2014

8. transaldolase, EC 2.2.1.2
   Glyceraldehyde 3-phosphate + Sedoheptulose 7-phosphate <-> D-Erythrose 4-phosphate + D-Fructose 6-phosphate  (cytosol)
   Genes: 879088.6.peg.2765 or 879088.6.peg.364 or 879088.6.peg.531 or 879088.6.peg.674

9. Sedoheptulose 1,7-bisphosphate D-glyceraldehyde-3-phosphate-lyase, EC 4.1.2, 4.1.2.13
   Sedoheptulose 1,7-bisphosphate <-> D-Erythrose 4-phosphate + Dihydroxyacetone phosphate  (cytosol)
   Genes: 879088.6.peg.2164 or 879088.6.peg.2564

10. transketolase, EC 2.2.1.1
   D-Erythrose 4-phosphate + D-xylulose 5-phosphate(2-) <-> Glyceraldehyde 3-phosphate + D-Fructose 6-phosphate  (cytosol)
   Genes: (879088.6.peg.1058 and 879088.6.peg.1059) or 879088.6.peg.1326 or 879088.6.peg.2675 or 879088.6.peg.363

11. ATPSedoheptulose 7-phosphate 1-phosphotransferase, EC 2.7.1, 2.7.1.11
   ATP + Sedoheptulose 7-phosphate -> H+ + ADP + Sedoheptulose 1,7-bisphosphate  (cytosol)
   Genes: 879088.6.peg.1593

12. ribose-5-phosphate isomerase, EC 5.3.1.6
   alpha-D-Ribose 5-phosphate <-> D-ribulose 5-phosphate(2-)  (cytosol)
   Genes: 879088.6.peg.1000 or 879088.6.peg.2677 or 879088.6.peg.2689 or 879088.6.peg.366 or 879088.6.peg.529

13. gluconokinase, EC 2.7.1.12
   ATP + D-gluconate -> H+ + ADP + 6-Phospho-D-gluconate  (cytosol)
   Genes: 879088.6.peg.2726

14. phosphopentomutase, EC 5.4.2, 5.4.2.2, 5.4.2.7
   alpha-D-Ribose 1-phosphate <-> alpha-D-Ribose 5-phosphate  (cytosol)
   Genes: 879088.6.peg.1980

15. phosphoribosylpyrophosphate synthetase, EC 2.7.6.1
   ATP + alpha-D-Ribose 5-phosphate <-> H+ + AMP + 5-Phospho-alpha-D-ribose 1-diphosphate  (cytosol)
   Genes: 879088.6.peg.214 or 879088.6.peg.540

16. 2-Deoxy-D-ribose 1-phosphate 1,5-phosphomutase Pentose phosphate pathway EC:5.4.2.7
   2-Deoxy-D-ribose 1-phosphate <-> 2-deoxy-D-ribose 5-phosphate(2-)  (cytosol)
   Genes: 879088.6.peg.1980